Terpenoid backbone biosynthesis in an organism or community that the file does not name
Subsystem of acAcidi (celawson87/reverseEcology), a genome-scale metabolic model of an organism or community that the file does not name. It holds 12 reactions and 14 genes.
The model file names no subsystems; reactions are grouped by the subsystem or pathway that their identifiers have in BiGG, VMH, KEGG or MetaCyc, so a group may be only a fragment of its pathway.

1. isopentenyl-diphosphate:NAD(P)+ oxidoreductase (rxn04113_c), EC 1.17.1.2
   NADPH + H+ + 1-Hydroxy-2-methyl-2-butenyl 4-diphosphate → H2O + NADP + Isopentenyldiphosphate  (cytosol)
   Genes: acAcidi_CDS_3459 or acAcidi_CDS_626 or acAcidi_CDS_4016

2. trans,trans-Farnesyl-diphosphate:isopentenyl-diphosphate (rxn01486_c), EC 2.5.1.29
   Isopentenyldiphosphate + Farnesyldiphosphate → PPi + Geranylgeranyl diphosphate  (cytosol)
   Genes: acAcidi_CDS_4733 or acAcidi_CDS_4450

3. di-trans,poly-cis-Decaprenyl-diphosphate:isopentenyl-diphosphate (rxn04308_c), EC 2.5.1.31
   7 Isopentenyldiphosphate + trans,trans,cis-Geranylgeranyl diphosphate → 7 PPi + Bactoprenyl diphosphate  (cytosol)
   Genes: acAcidi_CDS_4716 or acAcidi_CDS_4717

4. Geranyl-diphosphate:isopentenyl-diphosphate geranyltrans-transferase (rxn01466_c), EC 2.5.1.10
   Isopentenyldiphosphate + Geranyldiphosphate → PPi + Farnesyldiphosphate  (cytosol)
   Genes: acAcidi_CDS_4733 or unknown genes and acAcidi_CDS_4450 and unknown gene)

5. Dimethylallyl-diphosphate:isopentenyl-diphosphate (rxn01213_c), EC 2.5.1.1
   Isopentenyldiphosphate + DMAPP → PPi + Geranyldiphosphate  (cytosol)
   Genes: unknown genes and acAcidi_CDS_4450 and unknown gene

6. dimethyallyl diphosphate:NADP+ oxidoreductase (rxn04996_c), EC 1.17.1.2
   NADPH + H+ + 1-Hydroxy-2-methyl-2-butenyl 4-diphosphate → H2O + NADP + DMAPP  (cytosol)
   Genes: acAcidi_CDS_3459 or acAcidi_CDS_626 or acAcidi_CDS_4016

7. 1-Deoxy-D-xylulose-5-phosphate isomeroreductase (rxn03958_c), EC 1.1.1.267
   NADP + 2-C-methyl-D-erythritol4-phosphate ⇌ NADPH + H+ + 1-deoxy-D-xylulose5-phosphate  (cytosol)
   Genes: acAcidi_CDS_4721 or acAcidi_CDS_4247 or acAcidi_CDS_5333 or acAcidi_CDS_5461

8. 1-hydroxy-2-methyl-2-(E)-butenyl 4-diphosphate reductase (ipdp) (rxn08756_c), EC 1.17.1.2
   NADH + H+ + 1-Hydroxy-2-methyl-2-butenyl 4-diphosphate → H2O + NAD + Isopentenyldiphosphate  (cytosol)
   Genes: acAcidi_CDS_3459 or acAcidi_CDS_626 or acAcidi_CDS_4016

9. 1-hydroxy-2-methyl-2-(E)-butenyl 4-diphosphate reductase (dmpp) (rxn08352_c), EC 1.17.1.2
   NADH + H+ + 1-Hydroxy-2-methyl-2-butenyl 4-diphosphate → H2O + NAD + DMAPP  (cytosol)
   Genes: acAcidi_CDS_3459 or acAcidi_CDS_626 or acAcidi_CDS_4016

10. CTP: 2-C-Methyl-D-erythritol 4-phosphate cytidylyltransferase (rxn03907_c), EC 2.7.7.60
   CTP + 2-C-methyl-D-erythritol4-phosphate ⇌ PPi + 4--cytidine5-diphospho-2-C-methyl-D-erythritol  (cytosol)
   Genes: acAcidi_CDS_3857

11. ATP: 4-(Cytidine 5'-diphospho)-2-C-methyl-D-erythritol (rxn03908_c), EC 2.7.1.148
   ATP + 4--cytidine5-diphospho-2-C-methyl-D-erythritol ⇌ ADP + 2-phospho-4--cytidine5-diphospho-2-C-methyl-D-erythritol  (cytosol)
   Genes: acAcidi_CDS_3018

12. 2-Phospho-4-(cytidine 5'-diphospho)-2-C-methyl-D-erythritol (rxn03910_c), EC 4.6.1.12
   2-phospho-4--cytidine5-diphospho-2-C-methyl-D-erythritol ⇌ CMP + 2-C-methyl-D-erythritol2-4-cyclodiphosphate  (cytosol)
   Genes: acAcidi_CDS_3857 or acAcidi_CDS_3858